A KEGG organism pathway
Organism: Neisseria meningitidis WUE 2594 (serogroup A) (Prokaryotes > Bacteria > Betaproteobacteria > Neisseria)
Derived from the reference map by orthology, which does not show that the pathway is active here.

## Reaction sequence 1
Step 1: 5-Phospho-alpha-D-ribose 1-diphosphate + L-Glutamine => 5-Phosphoribosylamine. 5-Phosphoribosylamine + Diphosphate + L-Glutamate <=> L-Glutamine + 5-Phospho-alpha-D-ribose 1-diphosphate + H2O (R01072, EC 2.4.2.14). Catalysed by amidophosphoribosyltransferase: purF (NMAA_0527).
Step 2: 5-Phosphoribosylamine => 5'-Phosphoribosylglycinamide. ATP + 5-Phosphoribosylamine + Glycine <=> ADP + Orthophosphate + 5'-Phosphoribosylglycinamide (R04144, EC 6.3.4.13). Catalysed by phosphoribosylamine---glycine ligase: purD (NMAA_1930).
Step 3: 5'-Phosphoribosylglycinamide => 5'-Phosphoribosyl-N-formylglycinamide. 10-Formyltetrahydrofolate + 5'-Phosphoribosylglycinamide <=> Tetrahydrofolate + 5'-Phosphoribosyl-N-formylglycinamide (R04325, EC 2.1.2.2). Catalysed by phosphoribosylglycinamide formyltransferase 1: purN (NMAA_1247).
Step 4: 5'-Phosphoribosyl-N-formylglycinamide => 2-(Formamido)-N1-(5'-phosphoribosyl)acetamidine. ATP + 5'-Phosphoribosyl-N-formylglycinamide + L-Glutamine + H2O <=> ADP + Orthophosphate + 2-(Formamido)-N1-(5'-phosphoribosyl)acetamidine + L-Glutamate (R04463, EC 6.3.5.3). Catalysed by phosphoribosylformylglycinamidine synthase: purL (NMAA_0156).
Step 5: 2-(Formamido)-N1-(5'-phosphoribosyl)acetamidine => Aminoimidazole ribotide. ATP + 2-(Formamido)-N1-(5'-phosphoribosyl)acetamidine <=> ADP + Orthophosphate + Aminoimidazole ribotide (R04208, EC 6.3.3.1). Catalysed by phosphoribosylformylglycinamidine cyclo-ligase: purM (NMAA_0964).
Step 6: Aminoimidazole ribotide => 5-Carboxyamino-1-(5-phospho-D-ribosyl)imidazole. ATP + Aminoimidazole ribotide + HCO3- <=> ADP + Orthophosphate + 5-Carboxyamino-1-(5-phospho-D-ribosyl)imidazole (R07404, EC 6.3.4.18). Catalysed by 5-(carboxyamino)imidazole ribonucleotide synthase: purK (NMAA_0815).
Step 7: 5-Carboxyamino-1-(5-phospho-D-ribosyl)imidazole <=> 1-(5-Phospho-D-ribosyl)-5-amino-4-imidazolecarboxylate (R07405, EC 5.4.99.18). Catalysed by 5-(carboxyamino)imidazole ribonucleotide mutase: purE (NMAA_1150).
Step 8: 1-(5-Phospho-D-ribosyl)-5-amino-4-imidazolecarboxylate <=> 1-(5'-Phosphoribosyl)-5-amino-4-(N-succinocarboxamide)-imidazole. ATP + 1-(5-Phospho-D-ribosyl)-5-amino-4-imidazolecarboxylate + L-Aspartate <=> ADP + Orthophosphate + 1-(5'-Phosphoribosyl)-5-amino-4-(N-succinocarboxamide)-imidazole (R04591, EC 6.3.2.6). Catalysed by phosphoribosylaminoimidazole-succinocarboxamide synthase: purC (NMAA_0589).
Step 9: 1-(5'-Phosphoribosyl)-5-amino-4-(N-succinocarboxamide)-imidazole <=> 1-(5'-Phosphoribosyl)-5-amino-4-imidazolecarboxamide. 1-(5'-Phosphoribosyl)-5-amino-4-(N-succinocarboxamide)-imidazole <=> Fumarate + 1-(5'-Phosphoribosyl)-5-amino-4-imidazolecarboxamide (R04559, EC 4.3.2.2). Catalysed by adenylosuccinate lyase: purB (NMAA_1696).
Step 10: 1-(5'-Phosphoribosyl)-5-amino-4-imidazolecarboxamide => 1-(5'-Phosphoribosyl)-5-formamido-4-imidazolecarboxamide. 10-Formyltetrahydrofolate + 1-(5'-Phosphoribosyl)-5-amino-4-imidazolecarboxamide <=> Tetrahydrofolate + 1-(5'-Phosphoribosyl)-5-formamido-4-imidazolecarboxamide (R04560, EC 2.1.2.3). Catalysed by phosphoribosylaminoimidazolecarboxamide formyltransferase / IMP cyclohydrolase: purH (NMAA_0776).
Step 11: 1-(5'-Phosphoribosyl)-5-formamido-4-imidazolecarboxamide <=> IMP. IMP + H2O <=> 1-(5'-Phosphoribosyl)-5-formamido-4-imidazolecarboxamide (R01127, EC 3.5.4.10). Catalysed by phosphoribosylaminoimidazolecarboxamide formyltransferase / IMP cyclohydrolase: purH.

## Reaction sequence 2
Step 1: IMP => Xanthosine 5'-phosphate. IMP + NAD+ + H2O <=> Xanthosine 5'-phosphate + NADH + H+ (R01130, EC 1.1.1.205). Catalysed by IMP dehydrogenase: guaB (NMAA_0924).
Step 2: Xanthosine 5'-phosphate => GMP. ATP + Xanthosine 5'-phosphate + Ammonia <=> AMP + Diphosphate + GMP (R01230, EC 6.3.5.2). Catalysed by GMP synthase (glutamine-hydrolysing): guaA (NMAA_0237). Alternatively: ATP + Xanthosine 5'-phosphate + L-Glutamine + H2O <=> AMP + Diphosphate + GMP + L-Glutamate (R01231, EC 6.3.5.2). Catalysed by GMP synthase (glutamine-hydrolysing): guaA.
Step 3: GMP <=> GDP. ATP + GMP <=> ADP + GDP (R00332, EC 2.7.4.8). Catalysed by guanylate kinase: gmk (NMAA_1379).
Step 4: GDP <=> GTP. ATP + GDP <=> ADP + GTP (R00330, EC 2.7.4.6). Catalysed by nucleoside-diphosphate kinase: ndk (NMAA_1038).

## Reaction sequence 3
Step 1: IMP => N6-(1,2-Dicarboxyethyl)-AMP. GTP + IMP + L-Aspartate <=> GDP + Orthophosphate + N6-(1,2-Dicarboxyethyl)-AMP (R01135, EC 6.3.4.4). Catalysed by adenylosuccinate synthase: purA (NMAA_0643).
Step 2: N6-(1,2-Dicarboxyethyl)-AMP => AMP. N6-(1,2-Dicarboxyethyl)-AMP <=> Fumarate + AMP (R01083, EC 4.3.2.2). Catalysed by adenylosuccinate lyase: purB.
Step 3: AMP <=> ADP. ATP + AMP <=> 2 ADP (R00127, EC 2.7.4.3). Catalysed by adenylate kinase: adk (NMAA_0651).
Step 4: ADP <=> ATP. ATP + NDP <=> ADP + Nucleoside triphosphate (R00331, EC 2.7.4.6). Catalysed by nucleoside-diphosphate kinase: ndk.

## Reaction sequence 4
Step 1: ADP => dADP. dADP + Thioredoxin disulfide + H2O <=> Thioredoxin + ADP (R02017, EC 1.17.4.1). Catalysed by ribonucleoside-diphosphate reductase alpha chain: nrdA (NMAA_1024); ribonucleoside-diphosphate reductase beta chain: nrdB (NMAA_1021).
Step 2: dADP <=> dATP. ATP + dADP <=> ADP + dATP (R01137, EC 2.7.4.6). Catalysed by nucleoside-diphosphate kinase: ndk.
Step 3: New starting compound: GDP => dGDP. dGDP + Thioredoxin disulfide + H2O <=> GDP + Thioredoxin (R02019, EC 1.17.4.1). Catalysed by ribonucleoside-diphosphate reductase alpha chain: nrdA; ribonucleoside-diphosphate reductase beta chain: nrdB.
Step 4: dGDP <=> dGTP. ATP + dGDP <=> ADP + dGTP (R01857, EC 2.7.4.6). Catalysed by nucleoside-diphosphate kinase: ndk.
Step 5: New starting compound: CDP => dCDP. dCDP + Thioredoxin disulfide + H2O <=> Thioredoxin + CDP (R02024, EC 1.17.4.1). Catalysed by ribonucleoside-diphosphate reductase alpha chain: nrdA; ribonucleoside-diphosphate reductase beta chain: nrdB.
Step 6: dCDP => dCTP. ATP + dCDP <=> ADP + dCTP (R02326, EC 2.7.4.6). Catalysed by nucleoside-diphosphate kinase: ndk.
Step 7: New starting compound: UDP => dUDP. dUDP + Thioredoxin disulfide + H2O <=> Thioredoxin + UDP (R02018, EC 1.17.4.1). Catalysed by ribonucleoside-diphosphate reductase alpha chain: nrdA; ribonucleoside-diphosphate reductase beta chain: nrdB.
Step 8: dUDP => dUTP. ATP + dUDP <=> ADP + dUTP (R02331, EC 2.7.4.6). Catalysed by nucleoside-diphosphate kinase: ndk.

## Reaction sequence 5 (genes listed for only part of it)
Step 1: AMP => IMP. Reaction R00181. No gene is listed for this step.
Step 2: IMP => Inosine. IMP + H2O <=> Inosine + Orthophosphate (R01126, EC 3.1.3.5). Catalysed by 5'/3'-nucleotidase: surE (NMAA_1188).
Step 3: From the substrate of step 1: AMP => Adenosine. AMP + H2O <=> Adenosine + Orthophosphate (R00183, EC 3.1.3.5). Catalysed by 5'/3'-nucleotidase: surE.
Step 4: Adenosine => Inosine. Adenosine + H2O <=> Inosine + Ammonia (R01560, EC 3.5.4.4). Catalysed by purine-nucleoside/S-methyl-5'-thioadenosine phosphorylase / adenosine deaminase: NMAA_0542.
Step 5: Inosine <=> Hypoxanthine. Inosine + Orthophosphate <=> Hypoxanthine + alpha-D-Ribose 1-phosphate (R01863, EC 2.4.2.1). Catalysed by purine-nucleoside/S-methyl-5'-thioadenosine phosphorylase / adenosine deaminase: NMAA_0542.
Step 6: Hypoxanthine => Xanthine. Reaction R01768 or R01769. No gene is listed for this step.
Step 7: Xanthine => Urate. Reaction R02103 or R02107. No gene is listed for this step.

## Reaction sequence 6 (genes listed for only part of it)
Step 1: GMP => Guanosine. GMP + H2O <=> Guanosine + Orthophosphate (R01227, EC 3.1.3.5). Catalysed by 5'/3'-nucleotidase: surE.
Step 2: Guanosine <=> Guanine. Guanosine + Orthophosphate <=> Guanine + alpha-D-Ribose 1-phosphate (R02147, EC 2.4.2.1). Catalysed by purine-nucleoside/S-methyl-5'-thioadenosine phosphorylase / adenosine deaminase: NMAA_0542.
Step 3: Guanine => Xanthine. Reaction R01676. No gene is listed for this step.
Step 4: Xanthine => Urate. Reaction R02103 or R02107. No gene is listed for this step.

## Further reactions
  D-Ribose 5-phosphate => 5-Phospho-alpha-D-ribose 1-diphosphate. ATP + D-Ribose 5-phosphate <=> AMP + 5-Phospho-alpha-D-ribose 1-diphosphate (R01049, EC 2.7.6.1). Catalysed by ribose-phosphate pyrophosphokinase: prs (NMAA_0700).
  1-(5'-Phosphoribosyl)-5-amino-4-imidazolecarboxamide <=> 5-Amino-4-imidazolecarboxyamide. 1-(5'-Phosphoribosyl)-5-amino-4-imidazolecarboxamide + Diphosphate <=> 5-Amino-4-imidazolecarboxyamide + 5-Phospho-alpha-D-ribose 1-diphosphate (R04378, EC 2.4.2.7). Catalysed by adenine phosphoribosyltransferase: apt (NMAA_1380).
  Hypoxanthine => IMP. IMP + Diphosphate <=> Hypoxanthine + 5-Phospho-alpha-D-ribose 1-diphosphate (R01132, EC 2.4.2.8). Catalysed by hypoxanthine phosphoribosyltransferase: hpt (NMAA_0108).
  dAMP <=> dADP. ATP + dAMP <=> ADP + dADP (R01547, EC 2.7.4.3). Catalysed by adenylate kinase: adk.
  dAMP <=> Deoxyadenosine. dAMP + H2O <=> Deoxyadenosine + Orthophosphate (R02088, EC 3.1.3.5). Catalysed by 5'/3'-nucleotidase: surE.
  AMP <=> Adenine. AMP + Diphosphate <=> Adenine + 5-Phospho-alpha-D-ribose 1-diphosphate (R00190, EC 2.4.2.7). Catalysed by adenine phosphoribosyltransferase: apt.
  Adenosine <=> Adenine. Adenosine + Orthophosphate <=> Adenine + alpha-D-Ribose 1-phosphate (R01561, EC 2.4.2.1). Catalysed by purine-nucleoside/S-methyl-5'-thioadenosine phosphorylase / adenosine deaminase: NMAA_0542.
  Xanthine => Xanthosine 5'-phosphate. Xanthosine 5'-phosphate + Diphosphate <=> Xanthine + 5-Phospho-alpha-D-ribose 1-diphosphate (R02142, EC 2.4.2.8). Catalysed by hypoxanthine phosphoribosyltransferase: hpt.
  Xanthosine 5'-phosphate => Xanthosine. Xanthosine 5'-phosphate + H2O <=> Xanthosine + Orthophosphate (R02719, EC 3.1.3.5). Catalysed by 5'/3'-nucleotidase: surE.
  P1,P4-Bis(5'-adenosyl)tetraphosphate => ADP. P1,P4-Bis(5'-adenosyl)tetraphosphate + H2O <=> 2 ADP (R00125, EC 3.6.1.41). Catalysed by bis(5'-nucleosyl)-tetraphosphatase (symmetrical): apaH (NMAA_0498).
  ATP => 3',5'-Cyclic AMP. ATP <=> 3',5'-Cyclic AMP + Diphosphate (R00089, EC 4.6.1.1). Catalysed by adenylate cyclase: NMAA_1678.
  Guanine => GMP. GMP + Diphosphate <=> Guanine + 5-Phospho-alpha-D-ribose 1-diphosphate (R01229, EC 2.4.2.8). Catalysed by hypoxanthine phosphoribosyltransferase: hpt.
  dGTP => dGMP. dGTP + H2O <=> dGMP + Diphosphate (R01855, EC 3.6.1.-). Catalysed by XTP/dITP diphosphohydrolase: NMAA_0487.
  dGMP <=> Deoxyguanosine. dGMP + H2O <=> Deoxyguanosine + Orthophosphate (R01968, EC 3.1.3.5). Catalysed by 5'/3'-nucleotidase: surE.
  dGMP <=> dGDP. ATP + dGMP <=> ADP + dGDP (R02090, EC 2.7.4.8). Catalysed by guanylate kinase: gmk.
  N6-Succino-2-amino-2'-deoxyadenylate => dZMP. N6-Succino-2-amino-2'-deoxyadenylate <=> dZMP + Fumarate (R12851, EC 4.3.2.2). Catalysed by adenylosuccinate lyase: purB.
  dZMP => dZDP. dZMP + ATP <=> dZDP + ADP (R12852, EC 2.7.4.8). Catalysed by guanylate kinase: gmk.
  dZDP => dZTP. dZDP + ATP <=> dZTP + ADP (R12853, EC 2.7.4.6). Catalysed by nucleoside-diphosphate kinase: ndk.
  GTP => Guanosine 3'-diphosphate 5'-triphosphate. ATP + GTP <=> AMP + Guanosine 3'-diphosphate 5'-triphosphate (R00429, EC 2.7.6.5). Catalysed by GTP pyrophosphokinase: relA (NMAA_1448); GTP diphosphokinase / guanosine-3',5'-bis(diphosphate) 3'-diphosphatase: spoT (NMAA_1377).
  Guanosine 3'-diphosphate 5'-triphosphate <=> Guanosine 3',5'-bis(diphosphate). Guanosine 3'-diphosphate 5'-triphosphate + H2O <=> Guanosine 3',5'-bis(diphosphate) + Orthophosphate (R03409, EC 3.6.1.11, 3.6.1.40). Catalysed by exopolyphosphatase / guanosine-5'-triphosphate,3'-diphosphate pyrophosphatase: putative guanosine-5'-triphosphate (NMAA_1174).
  Guanosine 3',5'-bis(diphosphate) <=> GDP. Guanosine 3',5'-bis(diphosphate) + H2O <=> GDP + Diphosphate (R00336, EC 3.1.7.2). Catalysed by GTP diphosphokinase / guanosine-3',5'-bis(diphosphate) 3'-diphosphatase: spoT.
  GTP => 3',5'-Cyclic GMP. GTP <=> 3',5'-Cyclic GMP + Diphosphate (R00434, EC 4.6.1.1). Catalysed by adenylate cyclase: NMAA_1678.
  IDP <=> ITP. ATP + IDP <=> ADP + ITP (R00722, EC 2.7.4.6). Catalysed by nucleoside-diphosphate kinase: ndk.
  ITP => IMP. ITP + H2O <=> IMP + Diphosphate (R00720, EC 3.6.1.66). Catalysed by XTP/dITP diphosphohydrolase: NMAA_0487.
  ADP-ribose => D-Ribose 5-phosphate. ADP-ribose + H2O <=> AMP + D-Ribose 5-phosphate (R01054, EC 3.6.1.13, 3.6.1.-). Catalysed by ADP-ribose diphosphatase: nudF (NMAA_0830).
  alpha-D-Ribose 1-phosphate <=> D-Ribose 5-phosphate (R01057, EC 5.4.2.2). Catalysed by phosphomannomutase / phosphoglucomutase: pgm (NMAA_0620).
  XTP => Xanthosine 5'-phosphate. XTP + H2O <=> Xanthosine 5'-phosphate + Diphosphate (R02720, EC 3.6.1.66). Catalysed by XTP/dITP diphosphohydrolase: NMAA_0487.
  dIDP <=> dITP. ATP + dIDP <=> ADP + dITP (R03530, EC 2.7.4.6). Catalysed by nucleoside-diphosphate kinase: ndk.
  dITP => 2'-Deoxyinosine 5'-phosphate. dITP + H2O <=> 2'-Deoxyinosine 5'-phosphate + Diphosphate (R03531, EC 3.6.1.66). Catalysed by XTP/dITP diphosphohydrolase: NMAA_0487.
  3'-AMP => Adenosine. 3'-AMP + H2O <=> Adenosine + Orthophosphate (R01562, EC 3.1.3.6). Catalysed by 5'/3'-nucleotidase: surE.
  Guanosine 3'-phosphate => Guanosine. Guanosine 3'-phosphate + H2O <=> Guanosine + Orthophosphate (R02148, EC 3.1.3.6). Catalysed by 5'/3'-nucleotidase: surE.
  Sulfate => Adenylyl sulfate. ATP + Sulfate <=> Diphosphate + Adenylyl sulfate (R00529, EC 2.7.7.4). Catalysed by sulfate adenylyltransferase subunit 1: cysN (NMAA_0916); sulfate adenylyltransferase subunit 2: cysD (NMAA_0917).

Name of this pathway: Purine metabolism - Neisseria meningitidis WUE 2594 (serogroup A)
KEGG pathway nmw00230
Class: Metabolism > Nucleotide metabolism

## Modules complete in this genome
  De novo purine biosynthesis, PRPP + glutamine => IMP (M00048)
  Adenine ribonucleotide biosynthesis, IMP => ADP,ATP (M00049)
  Guanine ribonucleotide biosynthesis, IMP => GDP,GTP (M00050)
  Deoxyribonucleotide biosynthesis, ADP/GDP/CDP/UDP => dATP/dGTP/dCTP/dUTP (M00053)
  PRPP biosynthesis, ribose-5P => PRPP (M00005)
